One subsystem of Bacteroides_massiliensis_B846dnLKV334 (opencobra/cobratoolbox), a genome-scale metabolic model of Phocaeicola massiliensis: 3 reactions and 1 gene.

reaction | equation | compartment | EC | gene rule | PMID
adenine phosphoribosyltransferase | Adenine + 5-Phospho-alpha-D-ribose 1-diphosphate => AMP + Diphosphate | cytosol | 2.4.2.7, 2.4.2.8 | g.29559.CDS.3207 | -
hypoxanthine phosphoribosyltransferase (Hypoxanthine) | 5-Phospho-alpha-D-ribose 1-diphosphate + Hypoxanthine => Diphosphate + IMP | cytosol | 2.4.2.8 | - | -
uracil phosphoribosyltransferase | 5-Phospho-alpha-D-ribose 1-diphosphate + uracil => Diphosphate + UMP | cytosol | 2.4.2.9 | - | -

Subsystem: Nucleotide salvage pathway